2807624.3 (emmamglass/PATHGENN): Streptomycin biosynthesis
Organism: Staphylococcus sp. SM9054
4 reactions and 11 genes.
The model file names no subsystems; reactions are grouped by the subsystem or pathway that their identifiers have in BiGG, VMH, KEGG or MetaCyc, so a group may be only a fragment of its pathway.
Gene identifiers with a prefix, such as sam:MW0990, appear to be sequence matches in KEGG and can belong to other species.

1. Myo-Inositol-1(Or 4)-Monophosphatase, EC 3.1.3.25
   Inositol 3-phosphate + H2O → Phosphate + L-Inositol  (cytosol)
   Genes: sam:MW0990 or sav:SAV2311

2. myo-Inositol:NAD+ 2-oxidoreductase, EC 1.1.1.18
   NAD + L-Inositol ⇌ 2-Inosose + NADH + H+  (cytosol)
   Genes: muh:HYN43_022425 or pswu:SY83_02090

3. Hexokinase, EC 2.7.1.1, 2.7.1.2
   D-Glucose + ATP ⇌ D-glucose-6-phosphate + ADP + H+  (cytosol)
   Genes: mtim:DIR46_18455 or hee:hmeg3_19115 or bkw:BkAM31D_08240 or mnr:ACZ75_24340 or para:BTO02_05230 or sam:MW1499

4. Dttp:Alpha-D-Glucose-1-Phosphate Thymidylyltransferase, EC 2.7.7.24
   Glucose-1-phosphate + TTP ⇌ PPi + dTDPglucose  (cytosol)
   Genes: halj:G9465_08355

Genes: sam:MW0990, sav:SAV2311, mtim:DIR46_18455, hee:hmeg3_19115, bkw:BkAM31D_08240, mnr:ACZ75_24340, para:BTO02_05230, sam:MW1499, muh:HYN43_022425, pswu:SY83_02090, halj:G9465_08355